AGORA2 Cutibacterium acnes HL046PA2: Nucleotide sugar metabolism
Organism: Cutibacterium acnes HL046PA2
3 reactions and 5 genes.

1. CDP-3,6-dideoxy-D-glucose 2-epimerase
   CDP-3,6-dideoxy-D-glucose <=> CDP-3,6-dideoxy-D-mannose  (cytosol)
   Genes: HMPREF9593_RS01890

2. Glucose-1-Phosphate Thymidylyltransferase, EC 2.7.7.24
   dTTP + D-Glucose 1-phosphate + proton => dTDP-glucose(2-) + Diphosphate  (cytosol)
   Genes: HMPREF9593_RS02935 or WP_002515732.1
   MetaNetX MNXR69063

3. ATP:D-ribose-5-phosphate 1-phosphotransferase
   ATP + alpha-D-Ribose 5-phosphate <=> ADP + proton + D-Ribose 1,5-bisphosphate  (cytosol)
   Genes: WP_002518996.1 or HMPREF9593_RS05875

Genes: HMPREF9593_RS01890, HMPREF9593_RS02935, WP_002515732.1, WP_002518996.1, HMPREF9593_RS05875